One subsystem of The Consensus Genome-Scale Metabolic Model of Yeast (hongzhonglu/digital_cell_course), a genome-scale metabolic model of Saccharomyces cerevisiae S288C: 5 reactions and 7 genes.

1. 3-methyl-2-oxobutanoate decarboxylase, EC 4.1.1.-, 4.1.1.1, 4.1.1.43, 4.1.1.74
   3-methyl-2-oxobutanoate + H+ → CO2 + isobutyraldehyde  (cytoplasm)
   Genes: PDC6 [YGR087C] or PDC1 [YLR044C] or PDC5 [YLR134W]
   Evidence: PMID 12902239

2. aldehyde dehydrogenase (isobutyl alcohol, NAD), EC 1.1.1.-, 1.1.1.1, 1.1.1.284
   H+ + isobutyraldehyde + NADH → isobutanol + NAD  (cytoplasm)
   Genes: ADH5 [YBR145W] or SFA1 [YDL168W] or ADH1 [YOL086C]
   Evidence: PMID 12702265

3. 3-methyl-2-oxopentanoate decarboxylase, EC 4.1.1.-, 4.1.1.1, 4.1.1.43, 4.1.1.74
   (S)-3-methyl-2-oxopentanoate + H+ → 2-methylbutanal + CO2  (cytoplasm)
   Genes: THI3 [YDL080C] or PDC6 [YGR087C] or PDC1 [YLR044C] or PDC5 [YLR134W]
   Evidence: PMID 12902239

4. aldehyde dehydrogenase (2-methylbutanol, NAD), EC 1.1.1.-, 1.1.1.1, 1.1.1.284
   2-methylbutanal + H+ + NADH → 2-methylbutanol + NAD  (cytoplasm)
   Genes: ADH5 [YBR145W] or SFA1 [YDL168W] or ADH1 [YOL086C]
   Evidence: PMID 12702265

5. aldehyde dehydrogenase (isoamyl alcohol, NAD), EC 1.1.1.-, 1.1.1.1, 1.1.1.284
   3-methylbutanal + H+ + NADH → isoamylol + NAD  (cytoplasm)
   Genes: ADH5 [YBR145W] or SFA1 [YDL168W] or ADH1 [YOL086C]
   Evidence: PMID 12702265
   Note: MetaNetX ID curated (PR #220)

Genes: PDC6, PDC1, PDC5, THI3, ADH5, SFA1, ADH1

Subsystem: Complex alcohol metabolism